sve_target_model_sco_complete (kaist-sbml/gem): Glutamate Metabolism
Organism: an organism or community that the file does not name
5 reactions and 6 genes.

1. Glutamate Decarboxylase, EC 4.1.1.15
   L-Glutamate + H+ -> CO2 + 4-Aminobutanoate  (cytoplasm)
   Genes: SVEN_RS16160

2. glutamate dehydrogenase (NAD, irreversible), EC 1.4.1.2, 1.4.1.3, 1.4.1.4
   Nicotinamide adenine dinucleotide + L-Glutamate + H2O -> H+ + Ammonium + Nicotinamide adenine dinucleotide - reduced + 2-Oxoglutarate  (cytoplasm)
   Genes: SVEN_RS13530

3. glutamate synthase (NADH2), EC 1.4.1.14
   H+ + Nicotinamide adenine dinucleotide - reduced + 2-Oxoglutarate + L-Glutamine -> Nicotinamide adenine dinucleotide + 2 L-Glutamate  (cytoplasm)
   Genes: SVEN_RS08235

4. glutamine synthetase, EC 6.3.1.2
   ATP + Ammonium + L-Glutamate -> H+ + ADP + Phosphate + L-Glutamine  (cytoplasm)
   Genes: SVEN_RS09470 or SVEN_RS09155

5. glutaminase, EC 1.4.1.13, 1.4.7.1, 3.5.1.2
   H2O + L-Glutamine -> L-Glutamate + Ammonium  (cytoplasm)
   Genes: SVEN_RS00965

Genes: SVEN_RS16160, SVEN_RS13530, SVEN_RS00965, SVEN_RS09470, SVEN_RS09155, SVEN_RS08235